Primary bile acid biosynthesis in Fusobacterium varium ATCC 27725
Subsystem of 469618.10 (emmamglass/PATHGENN), a genome-scale metabolic model of Fusobacterium varium ATCC 27725. It holds 4 reactions and 1 gene.
The model file names no subsystems; reactions are grouped by the subsystem or pathway that their identifiers have in BiGG, VMH, KEGG or MetaCyc, so a group may be only a fragment of its pathway.
Gene identifiers with a prefix, such as fva:FV113G1_28320, appear to be sequence matches in KEGG and can belong to other species.

- Glycochenodeoxycholate + H2O ⇌ Glycine + Chenodiol in the cytosol. Glycochenodeoxycholate amidohydrolase (EC 3.5.1.24), encoded by fva:FV113G1_28320.
- Glycocholate + H2O ⇌ Cholate + Glycine in the cytosol. Glycocholate amidohydrolase (EC 3.5.1.24), encoded by fva:FV113G1_28320.
- Taurocholate + H2O ⇌ Taurine + Cholate in the cytosol. Taurocholate amidohydrolase (EC 3.5.1.24), encoded by fva:FV113G1_28320.
- Taurochenodeoxycholate + H2O ⇌ Taurine + Chenodiol in the cytosol. chenodeoxycholoyltaurine amidohydrolase (EC 3.5.1.24, 3.5.1.74), encoded by fva:FV113G1_28320.